AGORA2 Salmonella enterica subsp enterica serovar Enteritidis str CDC 2010K 1795: Propanoate metabolism
Organism: Salmonella enterica subsp enterica serovar Enteritidis str CDC 2010K 1795
11 reactions and 17 genes.

1. S Propane 1 2 diol dehydratase (12PPDSDH), EC 4.2.1.28
   (S)-propane-1,2-diol → H2O + Propanal  (cytosol)
   Genes: SEEE1795_RS32270 or SEEE1795_RS32280 or SEEE1795_RS32275

2. Acetoacetyl Coenzyme A:Acetate Coa-Transferase (AACOAT), EC 6.2.1.16
   Acetoacetate + ATP + CoA → Acetoacetyl-CoA + AMP + Diphosphate  (cytosol)
   Genes: SEEE1795_RS43460 and unknown gene

3. 2-Oxobutanoate formate lyase (OBTFL), EC 2.3.1.54
   2-Oxobutanoate + CoA → Formate + Propanoyl-CoA  (cytosol)
   Genes: (SEEE1795_RS45555 or SEEE1795_RS45110 or SEEE1795_RS35850 or SEEE1795_RS42470) or SEEE1795_RS35850

4. 2-Methylcitrate Synthase (MCITS), EC 2.3.3.5
   H2O + Oxaloacetate + Propanoyl-CoA → 2-methylcitrate(3-) + CoA + H+  (cytosol)
   Genes: SEEE1795_RS31425

5. 2-methylcitrate dehydratase (MCITD), EC 4.2.1.79
   2-methylcitrate(3-) → (Z)-but-2-ene-1,2,3-tricarboxylate + H2O  (cytosol)
   Genes: SEEE1795_RS31420

6. 2-methylisocitrate dehydratase (MICITD), EC 4.2.1.99
   (Z)-but-2-ene-1,2,3-tricarboxylate + H2O → (2S,3R)-3-hydroxybutane-1,2,3-tricarboxylate  (cytosol)

7. methylisocitrate lyase (MCITL2), EC 4.1.3.30
   (2S,3R)-3-hydroxybutane-1,2,3-tricarboxylate ⇌ Pyruvate + Succinate  (cytosol)
   Genes: SEEE1795_RS31430

8. Phosphate acetyltransferase (PTA2), EC 2.3.1.8
   phosphate + Propanoyl-CoA → CoA + Propanoyl phosphate  (cytosol)
   Genes: SEEE1795_RS26500

9. Propionate kinase (PPAKr), EC 2.7.2.1
   ADP + Propanoyl phosphate ⇌ ATP + Propionate  (cytosol)
   Genes: (SEEE1795_RS26505 or SEEE1795_RS35855) or SEEE1795_RS35855 or SEEE1795_RS32355

10. Acetate Coenzyme A Ligase (ADP-Forming) (ACCOAL), EC 6.2.1.13
   ATP + CoA + Propionate → ADP + phosphate + Propanoyl-CoA  (cytosol)
   Genes: SEEE1795_RS31415 and SEEE1795_RS37915

11. Acetyl Coenzyme A Synthase (Propionate) (ACS2), EC 6.2.1.17
   ATP + CoA + Propionate → AMP + Propanoyl-CoA + Diphosphate  (cytosol)
   Genes: SEEE1795_RS31415

Genes: SEEE1795_RS32270, SEEE1795_RS32280, SEEE1795_RS32275, SEEE1795_RS43460, SEEE1795_RS31415, SEEE1795_RS37915, SEEE1795_RS31420, SEEE1795_RS31430, SEEE1795_RS31425, SEEE1795_RS45555, SEEE1795_RS45110, SEEE1795_RS35850, SEEE1795_RS42470, SEEE1795_RS26505, SEEE1795_RS35855, SEEE1795_RS32355, SEEE1795_RS26500